Pathway: Biosynthesis of amino acids - Acidiferrobacter thiooxydans
KEGG pathway aty01230
Organism: Acidiferrobacter thiooxydans (Prokaryotes > Bacteria > other Gammaproteobacteria > Acidiferrobacter)
Derived from the reference map by orthology, which does not show that the pathway is active here.
Only part of this genome's gene assignments is listed here.
Class: Pathway map

[Valine/isoleucine biosynthesis, pyruvate => valine / 2-oxobutanoate => isoleucine (module M00019, complete in this genome)]
1) Pyruvate => (S)-2-Acetolactate. (S)-2-Acetolactate + CO2 <=> 2 Pyruvate (R00226, EC 2.2.1.6). Catalysed by acetolactate synthase I/II/III large subunit: ilvB (A9R16_004195), ilvB (A9R16_004480), A9R16_015180; acetolactate synthase I/III small subunit: ilvN (A9R16_004200).
2) (S)-2-Acetolactate <=> 3-Hydroxy-3-methyl-2-oxobutanoic acid (R05071, EC 1.1.1.86). Catalysed by ketol-acid reductoisomerase: ilvC (A9R16_004205).
3) 3-Hydroxy-3-methyl-2-oxobutanoic acid => (R)-2,3-Dihydroxy-3-methylbutanoate. (R)-2,3-Dihydroxy-3-methylbutanoate + NADP+ <=> 3-Hydroxy-3-methyl-2-oxobutanoic acid + NADPH + H+ (R04440, EC 1.1.1.86). Catalysed by ketol-acid reductoisomerase: ilvC.
Alternative to steps 2-3: (S)-2-Acetolactate => (R)-2,3-Dihydroxy-3-methylbutanoate. (R)-2,3-Dihydroxy-3-methylbutanoate + NADP+ <=> (S)-2-Acetolactate + NADPH + H+ (R04439, EC 1.1.1.86). Catalysed by ketol-acid reductoisomerase: ilvC.
4) (R)-2,3-Dihydroxy-3-methylbutanoate => 3-Methyl-2-oxobutanoic acid. (R)-2,3-Dihydroxy-3-methylbutanoate <=> 3-Methyl-2-oxobutanoic acid + H2O (R04441, EC 4.2.1.9). Catalysed by dihydroxy-acid dehydratase: ilvD (A9R16_009625), ilvD (A9R16_013875).
5) 3-Methyl-2-oxobutanoic acid <=> L-Valine. L-Valine + 2-Oxoglutarate <=> 3-Methyl-2-oxobutanoic acid + L-Glutamate (R01214, EC 2.6.1.42). Catalysed by branched-chain amino acid aminotransferase: A9R16_000345.
6) New starting compound: 2-Oxobutanoate => (S)-2-Aceto-2-hydroxybutanoate. Pyruvate + 2-Oxobutanoate <=> (S)-2-Aceto-2-hydroxybutanoate + CO2 (R08648, EC 2.2.1.6). Catalysed by acetolactate synthase I/II/III large subunit: ilvB, A9R16_015180; acetolactate synthase I/III small subunit: ilvN.
7) (S)-2-Aceto-2-hydroxybutanoate <=> (R)-3-Hydroxy-3-methyl-2-oxopentanoate (R05069, EC 1.1.1.86). Catalysed by ketol-acid reductoisomerase: ilvC.
8) (R)-3-Hydroxy-3-methyl-2-oxopentanoate => (R)-2,3-Dihydroxy-3-methylpentanoate. (R)-2,3-Dihydroxy-3-methylpentanoate + NADP+ <=> (R)-3-Hydroxy-3-methyl-2-oxopentanoate + NADPH + H+ (R05068, EC 1.1.1.86). Catalysed by ketol-acid reductoisomerase: ilvC.
9) (R)-2,3-Dihydroxy-3-methylpentanoate => (S)-3-Methyl-2-oxopentanoic acid. (R)-2,3-Dihydroxy-3-methylpentanoate <=> (S)-3-Methyl-2-oxopentanoic acid + H2O (R05070, EC 4.2.1.9). Catalysed by dihydroxy-acid dehydratase: ilvD.
10) (S)-3-Methyl-2-oxopentanoic acid <=> L-Isoleucine. L-Isoleucine + 2-Oxoglutarate <=> (S)-3-Methyl-2-oxopentanoic acid + L-Glutamate (R02199, EC 2.6.1.42). Catalysed by branched-chain amino acid aminotransferase: A9R16_000345.

[Lysine biosynthesis, succinyl-DAP pathway, aspartate => lysine (module M00016, complete in this genome)]
1) L-Aspartate => 4-Phospho-L-aspartate. ATP + L-Aspartate <=> ADP + 4-Phospho-L-aspartate (R00480, EC 2.7.2.4). Catalysed by aspartate kinase: A9R16_005240.
2) 4-Phospho-L-aspartate => L-Aspartate 4-semialdehyde. L-Aspartate 4-semialdehyde + Orthophosphate + NADP+ <=> 4-Phospho-L-aspartate + NADPH + H+ (R02291, EC 1.2.1.11). Catalysed by aspartate-semialdehyde dehydrogenase: A9R16_009385.
3) L-Aspartate 4-semialdehyde => (2S,4S)-4-Hydroxy-2,3,4,5-tetrahydrodipicolinate. L-Aspartate 4-semialdehyde + Pyruvate <=> (2S,4S)-4-Hydroxy-2,3,4,5-tetrahydrodipicolinate + H2O (R10147, EC 4.3.3.7). Catalysed by 4-hydroxy-tetrahydrodipicolinate synthase: dapA (A9R16_012705).
4) (2S,4S)-4-Hydroxy-2,3,4,5-tetrahydrodipicolinate => 2,3,4,5-Tetrahydrodipicolinate. 2,3,4,5-Tetrahydrodipicolinate + NAD+ + H2O <=> (2S,4S)-4-Hydroxy-2,3,4,5-tetrahydrodipicolinate + NADH + H+ (R04198, EC 1.17.1.8). Catalysed by 4-hydroxy-tetrahydrodipicolinate reductase: dapB (A9R16_012035). Alternatively: 2,3,4,5-Tetrahydrodipicolinate + NADP+ + H2O <=> (2S,4S)-4-Hydroxy-2,3,4,5-tetrahydrodipicolinate + NADPH + H+ (R04199, EC 1.17.1.8). Catalysed by 4-hydroxy-tetrahydrodipicolinate reductase: dapB.
5) 2,3,4,5-Tetrahydrodipicolinate => N-Succinyl-2-L-amino-6-oxoheptanedioate. Succinyl-CoA + 2,3,4,5-Tetrahydrodipicolinate + H2O <=> CoA + N-Succinyl-2-L-amino-6-oxoheptanedioate (R04365, EC 2.3.1.117). Catalysed by 2,3,4,5-tetrahydropyridine-2,6-dicarboxylate N-succinyltransferase: dapD (A9R16_008345).
6) N-Succinyl-2-L-amino-6-oxoheptanedioate => N-Succinyl-LL-2,6-diaminoheptanedioate. N-Succinyl-LL-2,6-diaminoheptanedioate + 2-Oxoglutarate <=> N-Succinyl-2-L-amino-6-oxoheptanedioate + L-Glutamate (R04475, EC 2.6.1.17). Catalysed by acetylornithine/N-succinyldiaminopimelate aminotransferase: A9R16_012635; N-succinyldiaminopimelate aminotransferase: dapC (A9R16_008350).
7) N-Succinyl-LL-2,6-diaminoheptanedioate => LL-2,6-Diaminoheptanedioate. N-Succinyl-LL-2,6-diaminoheptanedioate + H2O <=> Succinate + LL-2,6-Diaminoheptanedioate (R02734, EC 3.5.1.18). Catalysed by succinyl-diaminopimelate desuccinylase: dapE (A9R16_008340).
8) LL-2,6-Diaminoheptanedioate <=> meso-2,6-Diaminoheptanedioate (R02735, EC 5.1.1.7). Catalysed by diaminopimelate epimerase: dapF (A9R16_001905).
9) meso-2,6-Diaminoheptanedioate => L-Lysine. meso-2,6-Diaminoheptanedioate <=> L-Lysine + CO2 (R00451, EC 4.1.1.20). Catalysed by diaminopimelate decarboxylase: lysA (A9R16_001900).

[Histidine biosynthesis, PRPP => histidine (module M00026, complete in this genome)]
1) 5-Phospho-alpha-D-ribose 1-diphosphate => 1-(5-Phospho-D-ribosyl)-ATP. 1-(5-Phospho-D-ribosyl)-ATP + Diphosphate <=> ATP + 5-Phospho-alpha-D-ribose 1-diphosphate (R01071, EC 2.4.2.17). Catalysed by ATP phosphoribosyltransferase: hisG (A9R16_013175); ATP phosphoribosyltransferase regulatory subunit: A9R16_009130.
2) 1-(5-Phospho-D-ribosyl)-ATP => Phosphoribosyl-AMP. 1-(5-Phospho-D-ribosyl)-ATP + H2O <=> Phosphoribosyl-AMP + Diphosphate (R04035, EC 3.6.1.31). Catalysed by phosphoribosyl-ATP pyrophosphohydrolase: A9R16_013135.
3) Phosphoribosyl-AMP => 5-(5-Phospho-D-ribosylaminoformimino)-1-(5-phosphoribosyl)-imidazole-4-carboxamide. Phosphoribosyl-AMP + H2O <=> 5-(5-Phospho-D-ribosylaminoformimino)-1-(5-phosphoribosyl)-imidazole-4-carboxamide (R04037, EC 3.5.4.19). Catalysed by phosphoribosyl-AMP cyclohydrolase: hisI (A9R16_013140).
4) 5-(5-Phospho-D-ribosylaminoformimino)-1-(5-phosphoribosyl)-imidazole-4-carboxamide <=> N-(5'-Phospho-D-1'-ribulosylformimino)-5-amino-1-(5''-phospho-D-ribosyl)-4-imidazolecarboxamide (R04640, EC 5.3.1.16). Catalysed by phosphoribosylformimino-5-aminoimidazole carboxamide ribotide isomerase: hisA (A9R16_013150).
5) N-(5'-Phospho-D-1'-ribulosylformimino)-5-amino-1-(5''-phospho-D-ribosyl)-4-imidazolecarboxamide => D-erythro-1-(Imidazol-4-yl)glycerol 3-phosphate. N-(5'-Phospho-D-1'-ribulosylformimino)-5-amino-1-(5''-phospho-D-ribosyl)-4-imidazolecarboxamide + L-Glutamine <=> D-erythro-1-(Imidazol-4-yl)glycerol 3-phosphate + 1-(5'-Phosphoribosyl)-5-amino-4-imidazolecarboxamide + L-Glutamate (R04558, EC 4.3.2.10). Catalysed by imidazole glycerol-phosphate synthase subunit HisF: hisF (A9R16_013145); imidazole glycerol-phosphate synthase subunit HisH: hisH (A9R16_013155).
6) D-erythro-1-(Imidazol-4-yl)glycerol 3-phosphate => 3-(Imidazol-4-yl)-2-oxopropyl phosphate. D-erythro-1-(Imidazol-4-yl)glycerol 3-phosphate <=> 3-(Imidazol-4-yl)-2-oxopropyl phosphate + H2O (R03457, EC 4.2.1.19). Catalysed by imidazoleglycerol-phosphate dehydratase: hisB (A9R16_013160).
7) 3-(Imidazol-4-yl)-2-oxopropyl phosphate => L-Histidinol phosphate. L-Histidinol phosphate + 2-Oxoglutarate <=> 3-(Imidazol-4-yl)-2-oxopropyl phosphate + L-Glutamate (R03243, EC 2.6.1.9). Catalysed by histidinol-phosphate aminotransferase: hisC (A9R16_004725), A9R16_013165.
8) L-Histidinol phosphate => L-Histidinol. L-Histidinol phosphate + H2O <=> L-Histidinol + Orthophosphate (R03013, EC 3.1.3.15). Catalysed by histidinol-phosphatase: A9R16_012350; histidinol-phosphatase: A9R16_009915.
9) L-Histidinol => L-Histidinal. L-Histidinol + NAD+ <=> L-Histidinal + NADH + H+ (R03012, EC 1.1.1.23). Catalysed by histidinol dehydrogenase: hisD (A9R16_013170).
10) L-Histidinal => L-Histidine. L-Histidinal + H2O + NAD+ <=> L-Histidine + NADH + H+ (R01163, EC 1.1.1.23). Catalysed by histidinol dehydrogenase: hisD.

[Tryptophan biosynthesis, chorismate => tryptophan (module M00023, complete in this genome)]
1) Chorismate => Anthranilate. Chorismate + Ammonia <=> Anthranilate + Pyruvate + H2O (R00985, EC 4.1.3.27). Catalysed by anthranilate synthase component I: trpE (A9R16_002500); anthranilate synthase component II: A9R16_002505. Alternatively: Chorismate + L-Glutamine <=> Anthranilate + Pyruvate + L-Glutamate (R00986, EC 4.1.3.27). Catalysed by anthranilate synthase component I: trpE; anthranilate synthase component II: A9R16_002505.
2) Anthranilate => N-(5-Phospho-D-ribosyl)anthranilate. N-(5-Phospho-D-ribosyl)anthranilate + Diphosphate <=> Anthranilate + 5-Phospho-alpha-D-ribose 1-diphosphate (R01073, EC 2.4.2.18). Catalysed by anthranilate phosphoribosyltransferase: trpD (A9R16_002510).
3) N-(5-Phospho-D-ribosyl)anthranilate <=> 1-(2-Carboxyphenylamino)-1-deoxy-D-ribulose 5-phosphate (R03509, EC 5.3.1.24). Catalysed by phosphoribosylanthranilate isomerase: A9R16_004125.
4) 1-(2-Carboxyphenylamino)-1-deoxy-D-ribulose 5-phosphate => Indoleglycerol phosphate. 1-(2-Carboxyphenylamino)-1-deoxy-D-ribulose 5-phosphate <=> Indoleglycerol phosphate + CO2 + H2O (R03508, EC 4.1.1.48). Catalysed by indole-3-glycerol phosphate synthase: trpC (A9R16_002515).
5) Indoleglycerol phosphate => L-Tryptophan. L-Serine + Indoleglycerol phosphate <=> L-Tryptophan + D-Glyceraldehyde 3-phosphate + H2O (R02722, EC 4.2.1.20). Catalysed by tryptophan synthase alpha chain: trpA (A9R16_004135); tryptophan synthase beta chain: trpB (A9R16_004130).

[Glycolysis, core module involving three-carbon compounds (module M00002, complete in this genome)]
1) Glycerone phosphate <=> D-Glyceraldehyde 3-phosphate. D-Glyceraldehyde 3-phosphate <=> Glycerone phosphate (R01015, EC 5.3.1.1). Catalysed by triosephosphate isomerase (TIM): tpiA (A9R16_011990).
2) D-Glyceraldehyde 3-phosphate <=> 3-Phospho-D-glyceroyl phosphate. D-Glyceraldehyde 3-phosphate + Orthophosphate + NAD+ <=> 3-Phospho-D-glyceroyl phosphate + NADH + H+ (R01061, EC 1.2.1.12). Catalysed by glyceraldehyde 3-phosphate dehydrogenase (phosphorylating): gap (A9R16_002425).
3) 3-Phospho-D-glyceroyl phosphate <=> 3-Phospho-D-glycerate. ATP + 3-Phospho-D-glycerate <=> ADP + 3-Phospho-D-glyceroyl phosphate (R01512, EC 2.7.2.3). Catalysed by phosphoglycerate kinase: A9R16_002430.
4) 3-Phospho-D-glycerate <=> 2-Phospho-D-glycerate. 2-Phospho-D-glycerate <=> 3-Phospho-D-glycerate (R01518, EC 5.4.2.12). Catalysed by 2,3-bisphosphoglycerate-independent phosphoglycerate mutase: gpmI (A9R16_000750), A9R16_011565.
5) 2-Phospho-D-glycerate <=> Phosphoenolpyruvate. 2-Phospho-D-glycerate <=> Phosphoenolpyruvate + H2O (R00658, EC 4.2.1.11). Catalysed by enolase 1/2/3: eno (A9R16_006035), eno (A9R16_013005).
6) Phosphoenolpyruvate => Pyruvate. ATP + Pyruvate <=> ADP + Phosphoenolpyruvate (R00200, EC 2.7.1.40). Catalysed by pyruvate kinase: pyk (A9R16_002435).

[Threonine biosynthesis, aspartate => homoserine => threonine (module M00018, complete in this genome)]
1) L-Aspartate => 4-Phospho-L-aspartate. Reaction R00480 (A9R16_005240), as in step 1 of module M00016.
2) 4-Phospho-L-aspartate => L-Aspartate 4-semialdehyde. Reaction R02291 (A9R16_009385), as in step 2 of module M00016.
3) L-Aspartate 4-semialdehyde => L-Homoserine. L-Homoserine + NAD+ <=> L-Aspartate 4-semialdehyde + NADH + H+ (R01773, EC 1.1.1.3). Catalysed by homoserine dehydrogenase: A9R16_008480. Alternatively: L-Homoserine + NADP+ <=> L-Aspartate 4-semialdehyde + NADPH + H+ (R01775, EC 1.1.1.3). Catalysed by homoserine dehydrogenase: A9R16_008480.
4) L-Homoserine => O-Phospho-L-homoserine. ATP + L-Homoserine <=> ADP + O-Phospho-L-homoserine (R01771, EC 2.7.1.39). Catalysed by homoserine kinase type II: A9R16_015285.
5) O-Phospho-L-homoserine => L-Threonine. O-Phospho-L-homoserine + H2O <=> L-Threonine + Orthophosphate (R01466, EC 4.2.3.1). Catalysed by threonine synthase: thrC (A9R16_008485).

[Ornithine biosynthesis, glutamate => ornithine (module M00028, complete in this genome)]
1) L-Glutamate => N-Acetyl-L-glutamate. Acetyl-CoA + L-Glutamate <=> CoA + N-Acetyl-L-glutamate (R00259, EC 2.3.1.1). Catalysed by amino-acid N-acetyltransferase: A9R16_012075; glutamate N-acetyltransferase / amino-acid N-acetyltransferase: argJ (A9R16_012855).
2) N-Acetyl-L-glutamate => N-Acetyl-L-glutamate 5-phosphate. ATP + N-Acetyl-L-glutamate <=> ADP + N-Acetyl-L-glutamate 5-phosphate (R02649, EC 2.7.2.8). Catalysed by acetylglutamate kinase: argB (A9R16_001950).
3) N-Acetyl-L-glutamate 5-phosphate => N-Acetyl-L-glutamate 5-semialdehyde. N-Acetyl-L-glutamate 5-semialdehyde + Orthophosphate + NADP+ <=> N-Acetyl-L-glutamate 5-phosphate + NADPH + H+ (R03443, EC 1.2.1.38). Catalysed by N-acetyl-gamma-glutamyl-phosphate reductase: argC (A9R16_002575).
4) N-Acetyl-L-glutamate 5-semialdehyde => N-Acetylornithine. N-Acetylornithine + 2-Oxoglutarate <=> N-Acetyl-L-glutamate 5-semialdehyde + L-Glutamate (R02283, EC 2.6.1.11). Catalysed by acetylornithine/N-succinyldiaminopimelate aminotransferase: A9R16_012635.
5) N-Acetylornithine => L-Ornithine. N-Acetylornithine + L-Glutamate <=> L-Ornithine + N-Acetyl-L-glutamate (R02282, EC 2.3.1.35). Catalysed by glutamate N-acetyltransferase / amino-acid N-acetyltransferase: argJ.

[Pentose phosphate pathway, non-oxidative phase, fructose-6P => ribose-5P (module M00007, complete in this genome)]
1) D-Fructose 6-phosphate + D-Glyceraldehyde 3-phosphate <=> D-Erythrose 4-phosphate + D-Xylulose 5-phosphate (R01067, EC 2.2.1.1). Catalysed by transketolase: tkt (A9R16_002420).
2) D-Erythrose 4-phosphate + D-Fructose 6-phosphate <=> Sedoheptulose 7-phosphate + D-Glyceraldehyde 3-phosphate. Sedoheptulose 7-phosphate + D-Glyceraldehyde 3-phosphate <=> D-Erythrose 4-phosphate + D-Fructose 6-phosphate (R08575, EC 2.2.1.2). Catalysed by transaldolase: tal (A9R16_012985).
3) Sedoheptulose 7-phosphate + D-Glyceraldehyde 3-phosphate <=> D-Ribose 5-phosphate + D-Xylulose 5-phosphate (R01641, EC 2.2.1.1). Catalysed by transketolase: tkt.
4) D-Xylulose 5-phosphate <=> D-Ribulose 5-phosphate. D-Ribulose 5-phosphate <=> D-Xylulose 5-phosphate (R01529, EC 5.1.3.1). Catalysed by ribulose-phosphate 3-epimerase: rpe (A9R16_002490).
5) D-Ribulose 5-phosphate <=> D-Ribose 5-phosphate. D-Ribose 5-phosphate <=> D-Ribulose 5-phosphate (R01056, EC 5.3.1.6). Catalysed by ribose 5-phosphate isomerase A: rpiA (A9R16_001485).

[Citrate cycle, first carbon oxidation, oxaloacetate => 2-oxoglutarate (module M00010, complete in this genome)]
1) Oxaloacetate + Acetyl-CoA => Citrate. Citrate + CoA <=> Acetyl-CoA + H2O + Oxaloacetate (R00351, EC 2.3.3.1). Catalysed by citrate synthase: A9R16_009705.
2) Citrate => Isocitrate. Citrate <=> cis-Aconitate + H2O (R01325, EC 4.2.1.3). Catalysed by aconitate hydratase A / 2-methylisocitrate dehydratase: A9R16_002645. Then: Isocitrate <=> cis-Aconitate + H2O (R01900, EC 4.2.1.3). Catalysed by aconitate hydratase A / 2-methylisocitrate dehydratase: A9R16_002645. Alternatively: Citrate <=> Isocitrate (R01324, EC 4.2.1.3). Catalysed by aconitate hydratase A / 2-methylisocitrate dehydratase: A9R16_002645.
3) Isocitrate => 2-Oxoglutarate. Isocitrate + NADP+ <=> Oxalosuccinate + NADPH + H+ (R01899, EC 1.1.1.42). Catalysed by isocitrate dehydrogenase: icd (A9R16_009565). Then: Oxalosuccinate <=> 2-Oxoglutarate + CO2 (R00268, EC 1.1.1.42). Catalysed by isocitrate dehydrogenase: icd. Alternatively: Isocitrate + NADP+ <=> 2-Oxoglutarate + CO2 + NADPH + H+ (R00267, EC 1.1.1.42). Catalysed by isocitrate dehydrogenase: icd.

[Proline biosynthesis, glutamate => proline (module M00015, complete in this genome)]
1) L-Glutamate => L-Glutamyl 5-phosphate. ATP + L-Glutamate <=> ADP + L-Glutamyl 5-phosphate (R00239, EC 2.7.2.11). Catalysed by glutamate 5-kinase: proB (A9R16_011325).
2) L-Glutamyl 5-phosphate => L-Glutamate 5-semialdehyde. L-Glutamate 5-semialdehyde + Orthophosphate + NADP+ <=> L-Glutamyl 5-phosphate + NADPH + H+ (R03313, EC 1.2.1.41). Catalysed by glutamate-5-semialdehyde dehydrogenase: A9R16_013445.
3) L-Glutamate 5-semialdehyde => (S)-1-Pyrroline-5-carboxylate. L-Glutamate 5-semialdehyde <=> (S)-1-Pyrroline-5-carboxylate + H2O (R03314). Non-enzymatic.
4) (S)-1-Pyrroline-5-carboxylate => L-Proline. L-Proline + NADP+ <=> (S)-1-Pyrroline-5-carboxylate + NADPH + H+ (R01251, EC 1.5.1.2). Catalysed by pyrroline-5-carboxylate reductase: proC (A9R16_013490).

[Arginine biosynthesis, ornithine => arginine (module M00844, complete in this genome)]
1) Carbamoyl phosphate + L-Ornithine => L-Citrulline. Carbamoyl phosphate + L-Ornithine <=> Orthophosphate + L-Citrulline (R01398, EC 2.1.3.3). Catalysed by ornithine carbamoyltransferase: argF (A9R16_012640).
2) L-Citrulline + L-Aspartate => N-(L-Arginino)succinate. ATP + L-Citrulline + L-Aspartate <=> AMP + Diphosphate + N-(L-Arginino)succinate (R01954, EC 6.3.4.5). Catalysed by argininosuccinate synthase: A9R16_012610.
3) N-(L-Arginino)succinate => L-Arginine + Fumarate. N-(L-Arginino)succinate <=> Fumarate + L-Arginine (R01086, EC 4.3.2.1). Catalysed by argininosuccinate lyase: argH (A9R16_001825).

[Methionine biosynthesis, aspartate => homoserine => methionine (module M00017, partly present)]
1) L-Aspartate => 4-Phospho-L-aspartate. Reaction R00480 (A9R16_005240), as in step 1 of module M00016.
2) 4-Phospho-L-aspartate => L-Aspartate 4-semialdehyde. Reaction R02291 (A9R16_009385), as in step 2 of module M00016.
3) L-Aspartate 4-semialdehyde => L-Homoserine. Reaction R01773 (A9R16_008480), as in step 3 of module M00018. Alternatively: Reaction R01775 (A9R16_008480), as in step 3 of module M00018.
4) L-Homoserine => O-Succinyl-L-homoserine. Succinyl-CoA + L-Homoserine <=> CoA + O-Succinyl-L-homoserine (R01777, EC 2.3.1.46). Catalysed by homoserine O-acetyltransferase/O-succinyltransferase: A9R16_013515.
5) O-Succinyl-L-homoserine => L-Cystathionine. Reaction R03260.
6) From the product of step 3: L-Homoserine => O-Phospho-L-homoserine. Reaction R01771 (A9R16_015285), as in step 4 of module M00018.
7) O-Phospho-L-homoserine => L-Cystathionine. Reaction R13363.
8) L-Cystathionine => L-Homocysteine. L-Cystathionine + H2O <=> L-Homocysteine + Ammonia + Pyruvate (R01286, EC 4.4.1.13). Catalysed by cysteine-S-conjugate beta-lyase: A9R16_009020.
9) L-Homocysteine => L-Methionine. 5-Methyltetrahydropteroyltri-L-glutamate + L-Homocysteine <=> Tetrahydropteroyltri-L-glutamate + L-Methionine (R04405, EC 2.1.1.14). Catalysed by 5-methyltetrahydropteroyltriglutamate--homocysteine methyltransferase: metE (A9R16_014955).

[Shikimate pathway, phosphoenolpyruvate + erythrose-4P => chorismate (module M00022, partly present)]
1) Phosphoenolpyruvate + D-Erythrose 4-phosphate => 2-Dehydro-3-deoxy-D-arabino-heptonate 7-phosphate. Phosphoenolpyruvate + D-Erythrose 4-phosphate + H2O <=> 2-Dehydro-3-deoxy-D-arabino-heptonate 7-phosphate + Orthophosphate (R01826, EC 2.5.1.54). Catalysed by 3-deoxy-7-phosphoheptulonate synthase: A9R16_009700.
2) 2-Dehydro-3-deoxy-D-arabino-heptonate 7-phosphate => 3-Dehydroquinate. Reaction R03083.
3) 3-Dehydroquinate => 3-Dehydroshikimate. 3-Dehydroquinate <=> 3-Dehydroshikimate + H2O (R03084, EC 4.2.1.10). Catalysed by 3-dehydroquinate dehydratase II: aroQ (A9R16_000470).
4) 3-Dehydroshikimate => Shikimate. Shikimate + NADP+ <=> 3-Dehydroshikimate + NADPH + H+ (R02413, EC 1.1.1.25). Catalysed by shikimate dehydrogenase: aroE (A9R16_014465).
5) Shikimate => Shikimate 3-phosphate. Reaction R02412.
6) Shikimate 3-phosphate => 5-O-(1-Carboxyvinyl)-3-phosphoshikimate. Phosphoenolpyruvate + Shikimate 3-phosphate <=> Orthophosphate + 5-O-(1-Carboxyvinyl)-3-phosphoshikimate (R03460, EC 2.5.1.19). Catalysed by 3-phosphoshikimate 1-carboxyvinyltransferase: aroA (A9R16_004735).
7) 5-O-(1-Carboxyvinyl)-3-phosphoshikimate => Chorismate. 5-O-(1-Carboxyvinyl)-3-phosphoshikimate <=> Chorismate + Orthophosphate (R01714, EC 4.2.3.5). Catalysed by chorismate synthase: aroC (A9R16_009415).

[Tyrosine biosynthesis, chorismate => HPP => tyrosine (module M00025, partly present)]
1) Chorismate <=> Prephenate (R01715, EC 5.4.99.5). Catalysed by chorismate mutase / prephenate dehydratase: pheA (A9R16_004720).
2) Prephenate => 3-(4-Hydroxyphenyl)pyruvate. Prephenate + NAD+ <=> 3-(4-Hydroxyphenyl)pyruvate + CO2 + NADH + H+ (R01728, EC 1.3.1.12). Catalysed by prephenate dehydrogenase: A9R16_004730.
3) 3-(4-Hydroxyphenyl)pyruvate => L-Tyrosine. L-Tyrosine + 2-Oxoglutarate <=> 3-(4-Hydroxyphenyl)pyruvate + L-Glutamate (R00734, EC 2.6.1.1, 2.6.1.9). Catalysed by aspartate aminotransferase: A9R16_010865; histidinol-phosphate aminotransferase: hisC, A9R16_013165.

[Isoleucine biosynthesis, pyruvate => 2-oxobutanoate (module M00535, partly present)]
1) Pyruvate => (R)-2-Methylmalate. Reaction R07399.
2) (R)-2-Methylmalate => 2-Methylmaleate. (R)-2-Methylmalate <=> 2-Methylmaleate + H2O (R03896, EC 4.2.1.35). Catalysed by 3-isopropylmalate/(R)-2-methylmalate dehydratase large subunit: leuC (A9R16_009400); 3-isopropylmalate/(R)-2-methylmalate dehydratase small subunit: leuD (A9R16_009395).
3) 2-Methylmaleate => D-erythro-3-Methylmalate. 2-Methylmaleate + H2O <=> D-erythro-3-Methylmalate (R03898, EC 4.2.1.35). Catalysed by 3-isopropylmalate/(R)-2-methylmalate dehydratase large subunit: leuC; 3-isopropylmalate/(R)-2-methylmalate dehydratase small subunit: leuD.
4) D-erythro-3-Methylmalate => 2-Oxobutanoate. 2-Oxobutanoate + CO2 + NADH + H+ <=> D-erythro-3-Methylmalate + NAD+ (R00994, EC 1.1.1.85). Catalysed by 3-isopropylmalate dehydrogenase: leuB (A9R16_009390).

[Serine biosynthesis, glycerate-3P => serine (module M00020, partly present)]
1) 3-Phospho-D-glycerate <=> 3-Phosphonooxypyruvate. 3-Phospho-D-glycerate + NAD+ <=> 3-Phosphonooxypyruvate + NADH + H+ (R01513, EC 1.1.1.95). Catalysed by D-3-phosphoglycerate dehydrogenase / 2-oxoglutarate reductase: A9R16_004715.
2) 3-Phosphonooxypyruvate <=> O-Phospho-L-serine. O-Phospho-L-serine + 2-Oxoglutarate <=> 3-Phosphonooxypyruvate + L-Glutamate (R04173, EC 2.6.1.52). Catalysed by phosphoserine aminotransferase: serC (A9R16_004710).
3) O-Phospho-L-serine => L-Serine. Reaction R00582.

[Formaldehyde assimilation, ribulose monophosphate pathway (module M00345, partly present)]
1) D-Ribulose 5-phosphate + Formaldehyde <=> D-arabino-Hex-3-ulose 6-phosphate. Reaction R05338.
2) D-arabino-Hex-3-ulose 6-phosphate <=> D-Fructose 6-phosphate. Reaction R05339.
3) D-Fructose 6-phosphate <=> D-Fructose 1,6-bisphosphate. ATP + D-Fructose 6-phosphate <=> ADP + D-Fructose 1,6-bisphosphate (R00756, EC 2.7.1.11). Catalysed by ATP-dependent phosphofructokinase / diphosphate-dependent phosphofructokinase: A9R16_000865.
4) D-Fructose 1,6-bisphosphate <=> D-Glyceraldehyde 3-phosphate. D-Fructose 1,6-bisphosphate <=> Glycerone phosphate + D-Glyceraldehyde 3-phosphate (R01068, EC 4.1.2.13). Catalysed by fructose-bisphosphate aldolase, class II: fba (A9R16_002440), A9R16_013895.

[Further reactions]
L-Threonine => 2-Oxobutanoate. L-Threonine <=> 2-Oxobutanoate + Ammonia (R00996, EC 4.3.1.19). Catalysed by threonine dehydratase: ilvA (A9R16_001465).
L-Methionine => S-Adenosyl-L-methionine. Orthophosphate + Diphosphate + S-Adenosyl-L-methionine <=> ATP + L-Methionine + H2O (R00177, EC 2.5.1.6). Catalysed by S-adenosylmethionine synthetase: metK (A9R16_000655).
S-Adenosyl-L-homocysteine => S-Ribosyl-L-homocysteine. S-Adenosyl-L-homocysteine + H2O <=> S-Ribosyl-L-homocysteine + Adenine (R00194, EC 3.2.2.9). Catalysed by adenosylhomocysteine nucleosidase: A9R16_011070, A9R16_014105.
Prephenate => Phenylpyruvate. Prephenate <=> Phenylpyruvate + H2O + CO2 (R01373, EC 4.2.1.51). Catalysed by chorismate mutase / prephenate dehydratase: pheA.
Phenylpyruvate => L-Phenylalanine. L-Phenylalanine + 2-Oxoglutarate <=> Phenylpyruvate + L-Glutamate (R00694, EC 2.6.1.1, 2.6.1.9). Catalysed by aspartate aminotransferase: A9R16_010865; histidinol-phosphate aminotransferase: hisC, A9R16_013165.
L-Arogenate => L-Phenylalanine. L-Arogenate <=> L-Phenylalanine + H2O + CO2 (R00691, EC 4.2.1.51). Catalysed by chorismate mutase / prephenate dehydratase: pheA.
L-Serine => O-Acetyl-L-serine. L-Serine + Acetyl-CoA <=> O-Acetyl-L-serine + CoA (R00586, EC 2.3.1.30). Catalysed by serine O-acetyltransferase: cysE (A9R16_005550).
D-Ribose 5-phosphate => 5-Phospho-alpha-D-ribose 1-diphosphate. ATP + D-Ribose 5-phosphate <=> AMP + 5-Phospho-alpha-D-ribose 1-diphosphate (R01049, EC 2.7.6.1). Catalysed by ribose-phosphate pyrophosphokinase: A9R16_002020.
Pyruvate => Oxaloacetate. ATP + Pyruvate + HCO3- <=> ADP + Orthophosphate + Oxaloacetate (R00344, EC 6.4.1.1). Catalysed by pyruvate carboxylase subunit A: A9R16_009005; pyruvate carboxylase subunit B: oadA (A9R16_009010).
3-Methyl-2-oxobutanoic acid => alpha-Isopropylmalate. alpha-Isopropylmalate + CoA <=> Acetyl-CoA + 3-Methyl-2-oxobutanoic acid + H2O (R01213, EC 2.3.3.13). Catalysed by 2-isopropylmalate synthase: leuA (A9R16_003015), A9R16_004230.
alpha-Isopropylmalate => (2R,3S)-3-Isopropylmalate. (2R,3S)-3-Isopropylmalate <=> alpha-Isopropylmalate (R10170, EC 4.2.1.33). Catalysed by 3-isopropylmalate/(R)-2-methylmalate dehydratase large subunit: leuC; 3-isopropylmalate/(R)-2-methylmalate dehydratase small subunit: leuD.
(2R,3S)-3-Isopropylmalate => 4-Methyl-2-oxopentanoate. (2R,3S)-3-Isopropylmalate + NAD+ <=> 4-Methyl-2-oxopentanoate + CO2 + NADH + H+ (R10052, EC 1.1.1.85). Catalysed by 3-isopropylmalate dehydrogenase: leuB.
L-Aspartate <=> Oxaloacetate. L-Aspartate + 2-Oxoglutarate <=> Oxaloacetate + L-Glutamate (R00355, EC 2.6.1.1). Catalysed by aspartate aminotransferase: A9R16_010865.
L-Aspartate => L-Asparagine. ATP + L-Aspartate + L-Glutamine + H2O <=> AMP + Diphosphate + L-Asparagine + L-Glutamate (R00578, EC 6.3.5.4). Catalysed by asparagine synthase (glutamine-hydrolysing): asnB (A9R16_000295), asnB (A9R16_004975).
L-Glutamate => L-Glutamine. ATP + L-Glutamate + Ammonia <=> ADP + Orthophosphate + L-Glutamine (R00253, EC 6.3.1.2). Catalysed by glutamine synthetase: glnA (A9R16_001035), glnT (A9R16_006240).
L-Glutamine => L-Glutamate. 2 L-Glutamate + NADP+ <=> L-Glutamine + 2-Oxoglutarate + NADPH + H+ (R00114, EC 1.4.1.13). Catalysed by glutamate synthase (NADPH) large chain: gltB (A9R16_014645); glutamate synthase (NADPH) small chain: A9R16_014640.
Glycine <=> L-Serine. 5,10-Methylenetetrahydrofolate + Glycine + H2O <=> Tetrahydrofolate + L-Serine (R00945, EC 2.1.2.1). Catalysed by glycine hydroxymethyltransferase: A9R16_005165.
L-Serine => Pyruvate. L-Serine <=> Pyruvate + Ammonia (R00220, EC 4.3.1.19). Catalysed by threonine dehydratase: ilvA.
(S)-1-Pyrroline-5-carboxylate => L-Proline. L-Proline + NAD+ <=> (S)-1-Pyrroline-5-carboxylate + NADH + H+ (R01248, EC 1.5.1.2). Catalysed by pyrroline-5-carboxylate reductase: proC.
O-Acetyl-L-serine => S-Sulfo-L-cysteine. O-Acetyl-L-serine + Thiosulfate <=> S-Sulfo-L-cysteine + Acetate (R03132, EC 2.5.1.144). Catalysed by S-sulfo-L-cysteine synthase (O-acetyl-L-serine-dependent): cysM (A9R16_008505).
L-Histidinol => L-Histidine. L-Histidinol + 2 NAD+ + H2O <=> L-Histidine + 2 NADH + 2 H+ (R01158, EC 1.1.1.23). Catalysed by histidinol dehydrogenase: hisD.
L-Leucine <=> 4-Methyl-2-oxopentanoate. L-Leucine + 2-Oxoglutarate <=> 4-Methyl-2-oxopentanoate + L-Glutamate (R01090, EC 2.6.1.42). Catalysed by branched-chain amino acid aminotransferase: A9R16_000345.

[Modules complete in this genome]
Valine/isoleucine biosynthesis, pyruvate => valine / 2-oxobutanoate => isoleucine (M00019)
Tryptophan biosynthesis, chorismate => tryptophan (M00023)
Histidine biosynthesis, PRPP => histidine (M00026)
Ornithine biosynthesis, glutamate => ornithine (M00028)
Citrate cycle, first carbon oxidation, oxaloacetate => 2-oxoglutarate (M00010)
Glycolysis, core module involving three-carbon compounds (M00002)
PRPP biosynthesis, ribose-5P => PRPP (M00005)
Pentose phosphate pathway, non-oxidative phase, fructose-6P => ribose-5P (M00007)
Proline biosynthesis, glutamate => proline (M00015)
Lysine biosynthesis, succinyl-DAP pathway, aspartate => lysine (M00016)
Threonine biosynthesis, aspartate => homoserine => threonine (M00018)
Isoleucine biosynthesis, threonine => 2-oxobutanoate => isoleucine (M00570)
Leucine biosynthesis, 2-oxoisovalerate => 2-oxoisocaproate (M00432)
Arginine biosynthesis, ornithine => arginine (M00844)
